ModelinRefCondition_sqdg184_6_9_12_15_c (bgoli/cbmpy-dev): Pyruvate metabolism
Organism: an organism or community that the file does not name
5 reactions.
The model file names no subsystems; reactions are grouped by the subsystem or pathway that their identifiers have in BiGG, VMH, KEGG or MetaCyc, so a group may be only a fragment of its pathway.

reaction | equation | compartment | EC | gene rule | PMID
LALDO: D-Lactaldehyde_NAD+ oxidoreductase (glutathione-formylating) | NAD+ + Reduced glutathione + D-Lactaldehyde <-> H+ + NADH + (R)-S-Lactoylglutathione | cytosol | - | - | -
LDH_D: D-lactate dehydrogenase | NAD+ + D-Lactate <-> H+ + NADH + Pyruvate | cytosol | 1.1.1.28 | - | -
ACKr: acetate kinase | ATP + Acetate <-> ADP + Acetyl phosphate | cytosol | 2.7.2.1, 2.7.2.15 | - | -
PTAr: phosphotransacetylase | Acetyl-CoA + Phosphate <-> CoA + Acetyl phosphate | cytosol | 2.3.1.8 | - | -
ACS: acetyl-CoA synthetase | ATP + CoA + Acetate -> Diphosphate + Acetyl-CoA + AMP | cytosol | 6.2.1.1 | - | -